Organism: Bacteroides finegoldii
Category: Metabolite Pathway / Metabolic
Propagated by homology from SMP0653487

Summary:
The metabolism of 1-Acyl-sn-glycero-3-phosphoethanolamine compounds represents a tightly coordinated sequence of biosynthetic and degradative processes that connect lipid metabolism with central carbon pathways such as glycolysis. The pathway typically begins with the formation of glycerol 3-phosphate, generated through the NADPH-dependent reduction of dihydroxyacetone phosphate (DHAP) by glycerol-3-phosphate dehydrogenase, linking the lipid pathway to glycolytic intermediates. This glycerol 3-phosphate then serves as a foundational scaffold for phospholipid biosynthesis. In the first acylation step, glycerol-3-phosphate acyltransferase transfers an acyl group from a corresponding acyl-CoA (such as lauroyl-, myristoyl-, or palmitoyl-CoA) to the sn-1 position, producing a lysophosphatidic acid (LysoPA) species. A second acyl chain, typically unsaturated, is added at the sn-2 position by 1-acylglycerol-3-phosphate O-acyltransferase, forming a fully acylated phosphatidic acid (PA). This PA is then activated by CDP-diglyceride synthetase using cytidine triphosphate (CTP) to yield CDP-diacylglycerol (CDP-DG), a key intermediate in the biosynthesis of phospholipids. Through the action of phosphatidylserine synthase, L-serine is incorporated to form phosphatidylserine (PS), which is subsequently decarboxylated by phosphatidylserine decarboxylase to produce phosphatidylethanolamine (PE). This PE can then undergo N-acylation of its ethanolamine headgroup, catalyzed by phospholipase A1, which transfers an additional acyl group (often saturated) from an acyl-CoA to form 1-Acyl-sn-glycero-3-phosphoethanolamine (N-acyl-PE). At this point, the N-acyl-PE molecule may function as a membrane-associated signaling or structural lipid. However, it can also be routed back into central metabolism. Glycerophosphoryl diester phosphodiesterase hydrolyzes the compound to yield 1-acyl-sn-glycerol 3-phosphate, ethanolamine, and a proton. The liberated ethanolamine is further catabolized by ethanolamine ammonia-lyase, which converts it into acetaldehyde and ammonia. Acetaldehyde is then oxidized by acetaldehyde dehydrogenase in the presence of NAD⁺ and Coenzyme A to form acetyl-CoA, a core metabolic intermediate that feeds directly into the TCA cycle or glycolysis via the acetyl-CoA.

Pathway: 1-Acyl-sn-glycero-3-phosphoethanolamine (N-C16:0) metabolism (SMP0684704)